A KEGG organism pathway
Organism: Rhodococcus sp. SGAir0479 (Prokaryotes > Bacteria > Actinomycetota > Rhodococcus)
Projected from a reference pathway through KEGG orthologs, so not all of it need apply to this organism.
Only part of this genome's gene assignments is listed here.

[Reaction sequence 1 (genes listed for only part of it)]
(1) Sulfate <=> Adenylyl sulfate. ATP + Sulfate <=> Diphosphate + Adenylyl sulfate (R00529, EC 2.7.7.4). Catalysed by bifunctional enzyme CysN/CysC: cysC (E7742_04490), cysN (E7742_19640); sulfate adenylyltransferase subunit 1: E7742_10535.
(2) Adenylyl sulfate => 3'-Phosphoadenylyl sulfate. ATP + Adenylyl sulfate <=> ADP + 3'-Phosphoadenylyl sulfate (R00509, EC 2.7.1.25). Catalysed by bifunctional enzyme CysN/CysC: cysC, cysN.
(3) 3'-Phosphoadenylyl sulfate => Sulfite. Reaction R02021.
(4) Sulfite <=> Hydrogen sulfide. Reaction R00858 or R00859.

[Further reactions]
  L-Serine => O-Acetyl-L-serine. L-Serine + Acetyl-CoA <=> O-Acetyl-L-serine + CoA (R00586, EC 2.3.1.30). Catalysed by serine O-acetyltransferase: cysE (E7742_16210).

[Other genes on the map]
  cysT (E7742_10585): sulfate/thiosulfate transport system permease protein [K02046]
  E7742_10605: sulfate ABC transporter substrate-binding protein [K23163]

The pathway described above: Sulfur metabolism - Rhodococcus sp. SGAir0479
KEGG pathway rhsq00920
Class: Metabolism > Energy metabolism

[Modules complete in this genome]
  Cysteine biosynthesis, serine => cysteine (M00021)
  Assimilatory sulfate reduction, sulfate => H2S (M00176)
